Beta-alanine metabolism in Helicobacter pylori Hp P 26
Subsystem of AGORA2 Helicobacter pylori Hp P 26, a genome-scale metabolic model of Helicobacter pylori Hp P 26, version 2.01. It holds 3 reactions and 4 genes.
Reactions are grouped by the subsystem they have in other AGORA2 strains.

- 4-Aminobutanal + H2O + NAD+ -> 4-Aminobutanoate + 2 H+ + NADH in the cytoplasm. Aminobutyraldehyde Dehydrogenase (EC 1.2.1.-, 1.2.1.19, 1.2.1.3), encoded by AYS55_RS03970 or WP_000860887.1.
- L-aspartate + H+ -> beta-alanine + CO2 in the cytoplasm. Aspartate 1-Decarboxylase (EC 4.1.1.11, 4.1.1.15), encoded by 992085.3.114.peg.
- Anserine + H2O <-> 3-Methylhistidine + beta-alanine in the cytoplasm. beta-Alanyl-N(pai)-methyl-L-histidine hydrolase, encoded by AYS55_RS02410.